A KEGG organism pathway
Organism: Clostridium sp. MD294 (Prokaryotes > Bacteria > Clostridia > Clostridium)
The steps and any description are KEGG's general ones. This genome's genes are matched to them by orthology.
Only part of this genome's gene assignments is listed here. (part 2 of 2)

Further reactions
* 1-(2-Carboxyphenylamino)-1-deoxy-D-ribulose 5-phosphate <=> Indoleglycerol phosphate. 1-(2-Carboxyphenylamino)-1-deoxy-D-ribulose 5-phosphate <=> Indoleglycerol phosphate + CO2 + H2O (R03508, EC 4.1.1.48). Catalysed by indole-3-glycerol phosphate synthase: trpC (C820_000637).
* Indoleglycerol phosphate <=> L-Tryptophan. L-Serine + Indoleglycerol phosphate <=> L-Tryptophan + D-Glyceraldehyde 3-phosphate + H2O (R02722, EC 4.2.1.20). Catalysed by tryptophan synthase alpha chain: trpA; tryptophan synthase beta chain: trpB_1; tryptophan synthase beta chain: trpB_2.
* 3-Methyl-2-oxobutanoic acid <=> 2-Dehydropantoate. 5,10-Methylenetetrahydrofolate + 3-Methyl-2-oxobutanoic acid + H2O <=> Tetrahydrofolate + 2-Dehydropantoate (R01226, EC 2.1.2.11). Catalysed by 3-methyl-2-oxobutanoate hydroxymethyltransferase: panB (C820_001624).
* (R)-Pantoate + beta-Alanine <=> Pantothenate. ATP + (R)-Pantoate + beta-Alanine <=> AMP + Diphosphate + Pantothenate (R02473, EC 6.3.2.1). Catalysed by pantoate--beta-alanine ligase: panC (C820_001623).
* D-Glucose 1-phosphate <=> dTDP-glucose. dTTP + D-Glucose 1-phosphate <=> Diphosphate + dTDP-glucose (R02328, EC 2.7.7.24). Catalysed by glucose-1-phosphate thymidylyltransferase: rmlA (C820_000881).
* L-Arogenate <=> L-Phenylalanine. L-Arogenate <=> L-Phenylalanine + H2O + CO2 (R00691, EC 4.2.1.51). Catalysed by prephenate dehydratase: pheA.
* trans,trans-Farnesyl diphosphate <=> di-trans,poly-cis-Undecaprenyl diphosphate. trans,trans-Farnesyl diphosphate + 8 Isopentenyl diphosphate <=> di-trans,poly-cis-Undecaprenyl diphosphate + 8 Diphosphate (R06447, EC 2.5.1.31). Catalysed by undecaprenyl diphosphate synthase: uppS (C820_002374).
* Acyl-carrier protein + Malonyl-CoA <=> Malonyl-[acyl-carrier protein]. Malonyl-CoA + Acyl-carrier protein <=> CoA + Malonyl-[acyl-carrier protein] (R01626, EC 2.3.1.39). Catalysed by [acyl-carrier-protein] S-malonyltransferase: fabD (C820_002090).
* Acetyl-CoA <=> Malonyl-CoA. ATP + Acetyl-CoA + HCO3- <=> ADP + Orthophosphate + Malonyl-CoA (R00742, EC 6.4.1.2). Catalysed by acetyl-CoA carboxylase, biotin carboxylase subunit: cfiB (C820_002095); acetyl-CoA carboxylase carboxyl transferase subunit alpha: accA (C820_002097); acetyl-CoA carboxylase carboxyl transferase subunit beta: accD (C820_002096); acetyl-CoA carboxylase biotin carboxyl carrier protein: accB (C820_002093).
* Malonyl-CoA <=> Dodecanoyl-[acyl-carrier protein]. Malonyl-CoA + Acetyl-CoA <=> Dodecanoyl-[acyl-carrier protein] (R11671). Catalysed by 3-oxoacyl-[acyl-carrier protein] reductase: fabG_1 (C820_000196), fabG_2 (C820_002091); [acyl-carrier-protein] S-malonyltransferase: fabD.
* L-Aspartate <=> Oxaloacetate. L-Aspartate + 2-Oxoglutarate <=> Oxaloacetate + L-Glutamate (R00355, EC 2.6.1.1). Catalysed by aspartate aminotransferase: C820_000077; aspartate aminotransferase: aspC.
* Pyruvate <=> Phosphoenolpyruvate. ATP + Pyruvate <=> ADP + Phosphoenolpyruvate (R00200, EC 2.7.1.40). Catalysed by pyruvate kinase: pyk (C820_001282).
* Pyruvate <=> Acetyl-CoA. 2 Reduced ferredoxin + Acetyl-CoA + CO2 + 2 H+ <=> 2 Oxidized ferredoxin + Pyruvate + CoA (R01196, EC 1.2.7.1, 1.2.7.11). Catalysed by 2-oxoglutarate/2-oxoacid ferredoxin oxidoreductase subunit alpha: padG_1 (C820_001848), padG_2 (C820_002007); 2-oxoglutarate/2-oxoacid ferredoxin oxidoreductase subunit beta: korB_1 (C820_001849), korB_2 (C820_002008); pyruvate-ferredoxin/flavodoxin oxidoreductase: C820_001442.
* L-Tyrosine <=> 3-(4-Hydroxyphenyl)pyruvate. L-Tyrosine + 2-Oxoglutarate <=> 3-(4-Hydroxyphenyl)pyruvate + L-Glutamate (R00734, EC 2.6.1.1, 2.6.1.9). Catalysed by aspartate aminotransferase: C820_000077; histidinol-phosphate aminotransferase: hisC; aspartate aminotransferase: aspC.
* Dimethylallyl diphosphate <=> tRNA containing 6-isopentenyladenosine. Dimethylallyl diphosphate + tRNA adenine <=> Diphosphate + tRNA containing 6-isopentenyladenosine (R01122, EC 2.5.1.75). Catalysed by tRNA dimethylallyltransferase: miaA (C820_001739).
* Dimethylallyl diphosphate <=> 1-Hydroxy-2-methyl-2-butenyl 4-diphosphate. Dimethylallyl diphosphate + 2 Oxidized ferredoxin + H2O <=> 1-Hydroxy-2-methyl-2-butenyl 4-diphosphate + 2 Reduced ferredoxin + 2 H+ (R08210, EC 1.17.7.4). Catalysed by 4-hydroxy-3-methylbut-2-en-1-yl diphosphate reductase: ispH.
* 2-Oxoglutarate <=> Succinyl-CoA. 2 Reduced ferredoxin + Succinyl-CoA + CO2 + 2 H+ <=> 2 Oxidized ferredoxin + 2-Oxoglutarate + CoA (R01197, EC 1.2.7.11, 1.2.7.3). Catalysed by 2-oxoglutarate/2-oxoacid ferredoxin oxidoreductase subunit alpha: padG_1, padG_2; 2-oxoglutarate/2-oxoacid ferredoxin oxidoreductase subunit beta: korB_1, korB_2; 2-oxoglutarate ferredoxin oxidoreductase subunit delta: ndhI (C820_001847), rsxB_5 (C820_002006); 2-oxoglutarate ferredoxin oxidoreductase subunit gamma: padE (C820_001850), C820_002009.
* L-Glutamate <=> 2-Oxoglutarate. 2 L-Glutamate + NADP+ <=> L-Glutamine + 2-Oxoglutarate + NADPH + H+ (R00114, EC 1.4.1.13). Catalysed by glutamate synthase (NADPH) small chain: gltD (C820_000330).
* L-Glutamate <=> L-Glutamyl 5-phosphate. ATP + L-Glutamate <=> ADP + L-Glutamyl 5-phosphate (R00239, EC 2.7.2.11). Catalysed by glutamate 5-kinase: proB (C820_000293).
* L-Glutamate <=> N-Acetyl-L-glutamate. Acetyl-CoA + L-Glutamate <=> CoA + N-Acetyl-L-glutamate (R00259, EC 2.3.1.1). Catalysed by glutamate N-acetyltransferase / amino-acid N-acetyltransferase: argJ_1 (C820_000610), argJ_2 (C820_000612).
* N-Acetyl-L-glutamate <=> N-Acetyl-L-glutamate 5-phosphate. ATP + N-Acetyl-L-glutamate <=> ADP + N-Acetyl-L-glutamate 5-phosphate (R02649, EC 2.7.2.8). Catalysed by acetylglutamate kinase: argB (C820_000608).
* 3-Phospho-D-glycerate <=> 3-Phospho-D-glyceroyl phosphate. ATP + 3-Phospho-D-glycerate <=> ADP + 3-Phospho-D-glyceroyl phosphate (R01512, EC 2.7.2.3). Catalysed by phosphoglycerate kinase: pgk (C820_001546).
* 3-Phospho-D-glycerate <=> 3-Phosphonooxypyruvate. 3-Phospho-D-glycerate + NAD+ <=> 3-Phosphonooxypyruvate + NADH + H+ (R01513, EC 1.1.1.95). Catalysed by D-3-phosphoglycerate dehydrogenase / 2-oxoglutarate reductase: pdxB (C820_000966), C820_002436.
* L-Serine <=> Pyruvate. L-Serine <=> Pyruvate + Ammonia (R00220, EC 4.3.1.17, 4.3.1.19). Catalysed by L-serine dehydratase: sdhB (C820_000667), sdhA (C820_000668); threonine dehydratase: tdcB (C820_001466).
* L-Serine <=> O-Phospho-L-serine. O-Phospho-L-serine + H2O <=> L-Serine + Orthophosphate (R00582, EC 3.1.3.3). Catalysed by phosphoserine phosphatase: pspA (C820_001599).
* O-Phospho-L-serine <=> 3-Phosphonooxypyruvate. O-Phospho-L-serine + 2-Oxoglutarate <=> 3-Phosphonooxypyruvate + L-Glutamate (R04173, EC 2.6.1.52). Catalysed by phosphoserine aminotransferase: serC (C820_000965).
* L-Homocysteine <=> L-Methionine. 5-Methyltetrahydrofolate + L-Homocysteine <=> Tetrahydrofolate + L-Methionine (R00946, EC 2.1.1.13). Catalysed by 5-methyltetrahydrofolate--homocysteine methyltransferase: metH (C820_000672).
* 2-(2'-Methylthio)ethylmalic acid <=> 3-(2'-Methylthio)ethylmalic acid (R08620, EC 4.2.1.170). Catalysed by 3-isopropylmalate/(R)-2-methylmalate dehydratase large subunit: dmdA.
* 2-Phospho-D-glycerate <=> Phosphoenolpyruvate. 2-Phospho-D-glycerate <=> Phosphoenolpyruvate + H2O (R00658, EC 4.2.1.11). Catalysed by enolase 1/2/3: eno (C820_001553).
* 2-Phospho-D-glycerate <=> 3-Phospho-D-glycerate (R01518, EC 5.4.2.12). Catalysed by 2,3-bisphosphoglycerate-independent phosphoglycerate mutase: gpmI (C820_001551).
* Ammonia <=> L-Glutamine. L-Glutamine + H2O <=> L-Glutamate + Ammonia (R00256, EC 6.3.5.5). Catalysed by carbamoyl-phosphate synthase large subunit: carB; carbamoyl-phosphate synthase small subunit: carA_2.
* L-Proline <=> (S)-1-Pyrroline-5-carboxylate. L-Proline + NAD+ <=> (S)-1-Pyrroline-5-carboxylate + NADH + H+ (R01248, EC 1.5.1.2). Catalysed by pyrroline-5-carboxylate reductase: proC (C820_000655).
* L-Proline <=> (S)-1-Pyrroline-5-carboxylate. L-Proline + NADP+ <=> (S)-1-Pyrroline-5-carboxylate + NADPH + H+ (R01251, EC 1.5.1.2). Catalysed by pyrroline-5-carboxylate reductase: proC.
* Phosphatidate <=> CDP-diacylglycerol. CTP + Phosphatidate <=> Diphosphate + CDP-diacylglycerol (R01799, EC 2.7.7.41). Catalysed by phosphatidate cytidylyltransferase: C820_002373.
* Phosphatidate <=> 1-Acyl-sn-glycerol 3-phosphate. Phosphatidate + CoA <=> 1-Acyl-sn-glycerol 3-phosphate + Acyl-CoA (R02241, EC 2.3.1.51). Catalysed by 1-acyl-sn-glycerol-3-phosphate acyltransferase: C820_000160, plsC (C820_001603).
* L-Glutamate 5-semialdehyde <=> L-Glutamyl 5-phosphate. L-Glutamate 5-semialdehyde + Orthophosphate + NADP+ <=> L-Glutamyl 5-phosphate + NADPH + H+ (R03313, EC 1.2.1.41). Catalysed by glutamate-5-semialdehyde dehydrogenase: proA (C820_000291).
* N-Acetyl-L-glutamate 5-semialdehyde <=> N-Acetyl-L-glutamate 5-phosphate. N-Acetyl-L-glutamate 5-semialdehyde + Orthophosphate + NADP+ <=> N-Acetyl-L-glutamate 5-phosphate + NADPH + H+ (R03443, EC 1.2.1.38). Catalysed by N-acetyl-gamma-glutamyl-phosphate reductase: argC (C820_000613).
* sn-Glycerol 3-phosphate <=> Glycerone phosphate. sn-Glycerol 3-phosphate + NAD+ <=> Glycerone phosphate + NADH + H+ (R00842, EC 1.1.1.94). Catalysed by glycerol-3-phosphate dehydrogenase (NAD(P)+): gpsA (C820_000831).
* sn-Glycerol 3-phosphate <=> Glycerone phosphate. sn-Glycerol 3-phosphate + NADP+ <=> Glycerone phosphate + NADPH + H+ (R00844, EC 1.1.1.94). Catalysed by glycerol-3-phosphate dehydrogenase (NAD(P)+): gpsA.
* sn-Glycerol 3-phosphate <=> 1-Acyl-sn-glycerol 3-phosphate. Acyl phosphate + sn-Glycerol 3-phosphate <=> 1-Acyl-sn-glycerol 3-phosphate + Orthophosphate (R12241, EC 2.3.1.275). Catalysed by acyl phosphate:glycerol-3-phosphate acyltransferase: plsY (C820_000830).
* D-Ribulose 5-phosphate <=> D-Xylulose 5-phosphate (R01529, EC 5.1.3.1). Catalysed by ribulose-phosphate 3-epimerase: rpe_1 (C820_000113), rpe_2 (C820_002704).
* D-Fructose 6-phosphate <=> D-Fructose 1,6-bisphosphate. ATP + D-Fructose 6-phosphate <=> ADP + D-Fructose 1,6-bisphosphate (R00756, EC 2.7.1.11). Catalysed by 6-phosphofructokinase 1: pfkA_1 (C820_001281), pfkA_2 (C820_002706); ATP-dependent phosphofructokinase / diphosphate-dependent phosphofructokinase: pfp (C820_000471).
* D-Fructose 1,6-bisphosphate <=> Glycerone phosphate + D-Glyceraldehyde 3-phosphate (R01068, EC 4.1.2.13). Catalysed by fructose-bisphosphate aldolase, class II: fba (C820_000176), fbaA (C820_002515).
* D-Glyceraldehyde 3-phosphate <=> Glycerone phosphate (R01015, EC 5.3.1.1). Catalysed by triosephosphate isomerase (TIM): tpiA (C820_001550).
* D-Glyceraldehyde 3-phosphate <=> 3-Phospho-D-glyceroyl phosphate. D-Glyceraldehyde 3-phosphate + Orthophosphate + NAD+ <=> 3-Phospho-D-glyceroyl phosphate + NADH + H+ (R01061, EC 1.2.1.12). Catalysed by glyceraldehyde 3-phosphate dehydrogenase (phosphorylating): gapA (C820_002143).
* D-Glyceraldehyde 3-phosphate + D-Fructose 6-phosphate <=> D-Erythrose 4-phosphate + D-Xylulose 5-phosphate. D-Fructose 6-phosphate + D-Glyceraldehyde 3-phosphate <=> D-Erythrose 4-phosphate + D-Xylulose 5-phosphate (R01067, EC 2.2.1.1). Catalysed by transketolase: tkt (C820_001678), aptB (C820_002708), aptA (C820_002709).
* D-Glyceraldehyde 3-phosphate + Sedoheptulose 7-phosphate <=> D-Xylulose 5-phosphate + D-Ribose 5-phosphate. Sedoheptulose 7-phosphate + D-Glyceraldehyde 3-phosphate <=> D-Ribose 5-phosphate + D-Xylulose 5-phosphate (R01641, EC 2.2.1.1). Catalysed by transketolase: tkt, aptB, aptA.
* D-Ribose 5-phosphate <=> 5-Phospho-alpha-D-ribose 1-diphosphate. ATP + D-Ribose 5-phosphate <=> AMP + 5-Phospho-alpha-D-ribose 1-diphosphate (R01049, EC 2.7.6.1). Catalysed by ribose-phosphate pyrophosphokinase: prs (C820_000818).
* D-Ribose 5-phosphate <=> D-Ribulose 5-phosphate (R01056, EC 5.3.1.6). Catalysed by ribose 5-phosphate isomerase B: ywlF_1 (C820_000741), ywlF_2 (C820_002712).
* D-Glyceraldehyde 3-phosphate + Sedoheptulose 7-phosphate <=> D-Erythrose 4-phosphate + D-Fructose 6-phosphate. Sedoheptulose 7-phosphate + D-Glyceraldehyde 3-phosphate <=> D-Erythrose 4-phosphate + D-Fructose 6-phosphate (R08575, EC 2.2.1.2). Catalysed by transaldolase: tal_2 (C820_001677).
* D-Fructose 6-phosphate <=> D-Fructose 1,6-bisphosphate. D-Fructose 1,6-bisphosphate + H2O <=> D-Fructose 6-phosphate + Orthophosphate (R00762, EC 3.1.3.11). Catalysed by fructose-1,6-bisphosphatase III: fbp (C820_001367).
* D-Fructose 6-phosphate <=> D-Fructose 1,6-bisphosphate. Diphosphate + D-Fructose 6-phosphate <=> Orthophosphate + D-Fructose 1,6-bisphosphate (R00764, EC 2.7.1.90). Catalysed by ATP-dependent phosphofructokinase / diphosphate-dependent phosphofructokinase: pfp.
* L-2-Aminoadipate <=> 2-Oxoadipate. L-2-Aminoadipate + 2-Oxoglutarate <=> 2-Oxoadipate + L-Glutamate (R01939, EC 2.6.1.39). Catalysed by 2-aminoadipate transaminase: lysN.
* Indole <=> L-Tryptophan. L-Serine + Indole <=> L-Tryptophan + H2O (R00674, EC 4.2.1.20). Catalysed by tryptophan synthase alpha chain: trpA; tryptophan synthase beta chain: trpB_1; tryptophan synthase beta chain: trpB_2.
* meso-2,6-Diaminoheptanedioate <=> L-2-Amino-6-oxoheptanedioate. meso-2,6-Diaminoheptanedioate + NADP+ + H2O <=> L-2-Amino-6-oxoheptanedioate + Ammonia + NADPH + H+ (R02755, EC 1.4.1.16). Catalysed by diaminopimelate dehydrogenase: ddh (C820_002050).
* Agmatine <=> N1-[(S)-3-amino-3-carboxypropyl]agmatine. N1-[(S)-3-amino-3-carboxypropyl]agmatine + NADP+ + H2O <=> Agmatine + L-Aspartate 4-semialdehyde + NADPH + H+ (R13291, EC 1.5.1.55). Catalysed by carboxyaminopropylagmatine dehydrogenase: C820_001854.
* Prephenate <=> 3-(4-Hydroxyphenyl)pyruvate. Prephenate + NAD+ <=> 3-(4-Hydroxyphenyl)pyruvate + CO2 + NADH + H+ (R01728, EC 1.3.1.12). Catalysed by prephenate dehydrogenase: C820_002309.
* Isocitrate <=> 2-Oxoglutarate. Isocitrate + NAD+ <=> 2-Oxoglutarate + CO2 + NADH + H+ (R00709, EC 1.1.1.41). Catalysed by isocitrate dehydrogenase (NAD+): hicd (C820_001106).
* (S)-Malate <=> Fumarate. (S)-Malate <=> Fumarate + H2O (R01082, EC 4.2.1.2). Catalysed by fumarate hydratase subunit alpha: ttdA (C820_000699); fumarate hydratase subunit beta: fumA (C820_000700).
* D-Glucose 1-phosphate <=> alpha-D-Glucose 6-phosphate (R00959, EC 5.4.2.2). Catalysed by phosphoglucomutase: pgcA (C820_000369).
* alpha-D-Glucose 6-phosphate <=> beta-D-Glucose 6-phosphate (R02739, EC 5.3.1.9). Catalysed by glucose-6-phosphate isomerase: pgi (C820_000373).
* alpha-D-Glucose 6-phosphate <=> beta-D-Fructose 6-phosphate (R02740, EC 5.3.1.9). Catalysed by glucose-6-phosphate isomerase: pgi.
* alpha-D-Glucose 6-phosphate <=> D-Fructose 6-phosphate (R13199, EC 5.3.1.9). Catalysed by glucose-6-phosphate isomerase: pgi.
* D-Glucose 1-phosphate <=> D-Glucose 6-phosphate (R08639, EC 5.4.2.2). Catalysed by phosphoglucomutase: pgcA.
* D-Glucose 6-phosphate <=> D-Glucose. ATP + D-Glucose <=> ADP + D-Glucose 6-phosphate (R00299, EC 2.7.1.2). Catalysed by glucokinase: glkA (C820_002209).
* D-Glucose 6-phosphate <=> D-Fructose 6-phosphate (R00771, EC 5.3.1.9). Catalysed by glucose-6-phosphate isomerase: pgi.
* myo-Inositol <=> 2,4,6/3,5-Pentahydroxycyclohexanone. myo-Inositol + NAD+ <=> 2,4,6/3,5-Pentahydroxycyclohexanone + NADH + H+ (R01183, EC 1.1.1.18). Catalysed by myo-inositol 2-dehydrogenase / D-chiro-inositol 1-dehydrogenase: iolG (C820_002525).
* Starch <=> D-Glucose 1-phosphate. Starch + Orthophosphate <=> Amylose + D-Glucose 1-phosphate (R02111, EC 2.4.1.1). Catalysed by glycogen phosphorylase: glgP (C820_000301); 4-alpha-glucanotransferase: malQ_1 (C820_000978), malQ_2 (C820_002420).
* L-Homoserine <=> O-Succinyl-L-homoserine. Succinyl-CoA + L-Homoserine <=> CoA + O-Succinyl-L-homoserine (R01777, EC 2.3.1.46). Catalysed by homoserine O-succinyltransferase/O-acetyltransferase: metAA (C820_002188).
* L-Threonine <=> Glycine. L-Threonine <=> Glycine + Acetaldehyde (R00751, EC 4.1.2.48). Catalysed by threonine aldolase: ltaE (C820_000500).
* L-Threonine <=> 2-Oxobutanoate. L-Threonine <=> 2-Oxobutanoate + Ammonia (R00996, EC 4.3.1.19). Catalysed by threonine dehydratase: tdcB.
* Aminofructose 6-phosphate <=> Iminoerythrose 4-phosphate. Aminofructose 6-phosphate + D-Ribose 5-phosphate <=> Iminoerythrose 4-phosphate + Sedoheptulose 7-phosphate (R06590, EC 2.2.1.1). Catalysed by transketolase: tkt, aptB, aptA.
* AMP <=> ADP. ATP + AMP <=> 2 ADP (R00127, EC 2.7.4.3). Catalysed by adenylate kinase: adk (C820_001715).
* IMP <=> 1-(5'-Phosphoribosyl)-5-formamido-4-imidazolecarboxamide. IMP + H2O <=> 1-(5'-Phosphoribosyl)-5-formamido-4-imidazolecarboxamide (R01127, EC 3.5.4.10). Catalysed by phosphoribosylaminoimidazolecarboxamide formyltransferase / IMP cyclohydrolase: purH (C820_002273).
* IMP <=> Xanthosine 5'-phosphate. IMP + NAD+ + H2O <=> Xanthosine 5'-phosphate + NADH + H+ (R01130, EC 1.1.1.205). Catalysed by IMP dehydrogenase: guaB (C820_000600).
* Xanthosine 5'-phosphate <=> Xanthine. Xanthosine 5'-phosphate + Diphosphate <=> Xanthine + 5-Phospho-alpha-D-ribose 1-diphosphate (R02142, EC 2.4.2.8). Catalysed by hypoxanthine phosphoribosyltransferase: hpt (C820_000493).
* Xanthosine <=> Xanthine. Xanthosine + Orthophosphate <=> Xanthine + alpha-D-Ribose 1-phosphate (R02297, EC 2.4.2.1). Catalysed by purine-nucleoside phosphorylase: punA (C820_000071).
* L-Asparagine <=> L-Aspartate. ATP + L-Aspartate + L-Glutamine + H2O <=> AMP + Diphosphate + L-Asparagine + L-Glutamate (R00578, EC 6.3.5.4). Catalysed by asparagine synthase (glutamine-hydrolysing): asnB (C820_000988), asnO (C820_001755).
* 5-Phosphoribosylamine <=> 5-Phospho-alpha-D-ribose 1-diphosphate. 5-Phosphoribosylamine + Diphosphate + L-Glutamate <=> L-Glutamine + 5-Phospho-alpha-D-ribose 1-diphosphate + H2O (R01072, EC 2.4.2.14). Catalysed by amidophosphoribosyltransferase: purF_1 (C820_000789).
* Butanoyl-CoA <=> Crotonoyl-CoA. Butanoyl-CoA + FAD <=> FADH2 + Crotonoyl-CoA (R01175, EC 1.3.8.1). Catalysed by butyryl-CoA dehydrogenase: bcd_1 (C820_001391), bcd_2 (C820_001680).
* alpha-D-Glucose <=> beta-D-Glucose (R01602, EC 5.1.3.3). Catalysed by aldose 1-epimerase: mro (C820_002141).
* beta-D-Glucose <=> beta-D-Glucose 6-phosphate. ATP + beta-D-Glucose <=> ADP + beta-D-Glucose 6-phosphate (R01600, EC 2.7.1.2). Catalysed by glucokinase: glkA.
* Apo-[acyl-carrier protein] <=> Acyl-carrier protein. CoA + Apo-[acyl-carrier protein] <=> Adenosine 3',5'-bisphosphate + Acyl-carrier protein (R01625, EC 2.7.8.7). Catalysed by holo-[acyl-carrier protein] synthase: acpS (C820_001354).
* alpha-D-Glucose <=> alpha-D-Glucose 6-phosphate. ATP + alpha-D-Glucose <=> ADP + alpha-D-Glucose 6-phosphate (R01786, EC 2.7.1.2). Catalysed by glucokinase: glkA.
* N-Acetylornithine <=> N-Acetyl-L-glutamate 5-semialdehyde. N-Acetylornithine + 2-Oxoglutarate <=> N-Acetyl-L-glutamate 5-semialdehyde + L-Glutamate (R02283, EC 2.6.1.11). Catalysed by acetylornithine/N-succinyldiaminopimelate aminotransferase: argD (C820_000607).
* (S)-3-Hydroxybutanoyl-CoA <=> Crotonoyl-CoA. (S)-3-Hydroxybutanoyl-CoA <=> Crotonoyl-CoA + H2O (R03026, EC 4.2.1.150). Catalysed by short-chain-enoyl-CoA hydratase: crt (C820_002514).
* (S)-2-Methylbutanoyl-CoA <=> 2-Methylbut-2-enoyl-CoA. (S)-2-Methylbutanoyl-CoA + Acceptor <=> 2-Methylbut-2-enoyl-CoA + Reduced acceptor (R03172, EC 1.3.8.1). Catalysed by butyryl-CoA dehydrogenase: bcd_1, bcd_2.
* 5-Phosphoribosylamine <=> 5'-Phosphoribosylglycinamide. ATP + 5-Phosphoribosylamine + Glycine <=> ADP + Orthophosphate + 5'-Phosphoribosylglycinamide (R04144, EC 6.3.4.13). Catalysed by phosphoribosylamine---glycine ligase: purD (C820_002111).
* 5'-Phosphoribosylglycinamide <=> 5'-Phosphoribosyl-N-formylglycinamide. 10-Formyltetrahydrofolate + 5'-Phosphoribosylglycinamide <=> Tetrahydrofolate + 5'-Phosphoribosyl-N-formylglycinamide (R04325, EC 2.1.2.2). Catalysed by phosphoribosylglycinamide formyltransferase 1: purN (C820_002110).
* 5'-Phosphoribosyl-N-formylglycinamide <=> 2-(Formamido)-N1-(5'-phosphoribosyl)acetamidine. ATP + 5'-Phosphoribosyl-N-formylglycinamide + L-Glutamine + H2O <=> ADP + Orthophosphate + 2-(Formamido)-N1-(5'-phosphoribosyl)acetamidine + L-Glutamate (R04463, EC 6.3.5.3). Catalysed by phosphoribosylformylglycinamidine synthase: purL (C820_002149).
* 2-(Formamido)-N1-(5'-phosphoribosyl)acetamidine <=> Aminoimidazole ribotide. ATP + 2-(Formamido)-N1-(5'-phosphoribosyl)acetamidine <=> ADP + Orthophosphate + Aminoimidazole ribotide (R04208, EC 6.3.3.1). Catalysed by phosphoribosylformylglycinamidine cyclo-ligase: purM (C820_002109).
* Aminoimidazole ribotide <=> 5-Carboxyamino-1-(5-phospho-D-ribosyl)imidazole. ATP + Aminoimidazole ribotide + HCO3- <=> ADP + Orthophosphate + 5-Carboxyamino-1-(5-phospho-D-ribosyl)imidazole (R07404, EC 6.3.4.18). Catalysed by 5-(carboxyamino)imidazole ribonucleotide synthase: purK (C820_000454).
* 5-Carboxyamino-1-(5-phospho-D-ribosyl)imidazole <=> 1-(5-Phospho-D-ribosyl)-5-amino-4-imidazolecarboxylate (R07405, EC 5.4.99.18). Catalysed by 5-(carboxyamino)imidazole ribonucleotide mutase: purE (C820_001659).
* 1-(5-Phospho-D-ribosyl)-5-amino-4-imidazolecarboxylate <=> 1-(5'-Phosphoribosyl)-5-amino-4-(N-succinocarboxamide)-imidazole. ATP + 1-(5-Phospho-D-ribosyl)-5-amino-4-imidazolecarboxylate + L-Aspartate <=> ADP + Orthophosphate + 1-(5'-Phosphoribosyl)-5-amino-4-(N-succinocarboxamide)-imidazole (R04591, EC 6.3.2.6). Catalysed by phosphoribosylaminoimidazole-succinocarboxamide synthase: purC_1 (C820_000259), purC_2 (C820_001983).
* 1-(5'-Phosphoribosyl)-5-amino-4-(N-succinocarboxamide)-imidazole <=> 1-(5'-Phosphoribosyl)-5-amino-4-imidazolecarboxamide. 1-(5'-Phosphoribosyl)-5-amino-4-(N-succinocarboxamide)-imidazole <=> Fumarate + 1-(5'-Phosphoribosyl)-5-amino-4-imidazolecarboxamide (R04559, EC 4.3.2.2). Catalysed by adenylosuccinate lyase: purB (C820_001986).
* 1-(5'-Phosphoribosyl)-5-amino-4-imidazolecarboxamide <=> 1-(5'-Phosphoribosyl)-5-formamido-4-imidazolecarboxamide. 10-Formyltetrahydrofolate + 1-(5'-Phosphoribosyl)-5-amino-4-imidazolecarboxamide <=> Tetrahydrofolate + 1-(5'-Phosphoribosyl)-5-formamido-4-imidazolecarboxamide (R04560, EC 2.1.2.3). Catalysed by phosphoribosylaminoimidazolecarboxamide formyltransferase / IMP cyclohydrolase: purH.
* Links Sinigrin and Sinigrin-6-phosphate. Sinigrin + Protein N(pi)-phospho-L-histidine <=> Sinigrin-6-phosphate + Protein histidine (R13791, EC 2.7.1.-). Catalysed by beta-glucoside PTS system EIICBA component: bglF_1 (C820_001837), bglF_2 (C820_002692), bglF_3 (C820_002783).
* D-Fructose <=> D-Fructose 6-phosphate. ATP + D-Fructose <=> ADP + D-Fructose 6-phosphate (R00760, EC 2.7.1.4). Catalysed by fructokinase: scrK (C820_001622).
* Sucrose <=> D-Fructose. Sucrose + H2O <=> D-Fructose + D-Glucose (R00801, EC 3.2.1.20, 3.2.1.26). Catalysed by alpha-glucosidase: tvaI (C820_002099), C820_002163; beta-fructofuranosidase: scrB_1 (C820_001621), scrB_2 (C820_002450), C820_002452.
* Sinigrin-6-phosphate + H2O <=> Allyl isothiocyanate + Sulfate + D-Glucose 6-phosphate (R13792, EC 3.2.1.86). Catalysed by 6-phospho-beta-glucosidase: bglH (C820_001838), bglA_1 (C820_002693), bglA_2 (C820_002782).

Other genes on the map
* ppdK (C820_000936): (GenBank) Pyruvate, phosphate dikinase [K01006; EC 2.7.9.1]
* plsX (C820_000096): (GenBank) Phosphate acyltransferase [K03621; EC 2.3.1.274]

Name of this pathway: Biosynthesis of secondary metabolites - Clostridium sp. MD294
KEGG pathway clod01110

Modules complete in this genome
* Lysine biosynthesis, DAP aminotransferase pathway, aspartate => lysine (M00527)
* Cysteine biosynthesis, serine => cysteine (M00021)
* Histidine biosynthesis, PRPP => histidine (M00026)
* Threonine biosynthesis, aspartate => homoserine => threonine (M00018)
* Leucine biosynthesis, 2-oxoisovalerate => 2-oxoisocaproate (M00432)
